# Degradation of aromatic compounds - Burkholderia thailandensis H0587
KEGG pathway btz01220
Organism: Burkholderia thailandensis H0587 (Prokaryotes > Bacteria > Betaproteobacteria > Burkholderia)
Derived from the reference map by orthology, which does not show that the pathway is active here.
Class: Pathway map

Benzoate degradation, benzoate => catechol / methylbenzoate => methylcatechol (module M00551, complete in this genome):
1) Benzoate => (1R,6S)-1,6-Dihydroxycyclohexa-2,4-diene-1-carboxylate. Benzoate + NADH + H+ + Oxygen <=> (1R,6S)-1,6-Dihydroxycyclohexa-2,4-diene-1-carboxylate + NAD+ (R05621, EC 1.14.12.10). Catalysed by benzoate/toluate 1,2-dioxygenase subunit alpha: benA (BTL_5583); benzoate/toluate 1,2-dioxygenase subunit beta: benB (BTL_5582); benzoate/toluate 1,2-dioxygenase reductase component: benC (BTL_5581).
2) (1R,6S)-1,6-Dihydroxycyclohexa-2,4-diene-1-carboxylate => Catechol. (1R,6S)-1,6-Dihydroxycyclohexa-2,4-diene-1-carboxylate + NAD+ <=> Catechol + NADH + CO2 + H+ (R00813, EC 1.3.1.25). Catalysed by dihydroxycyclohexadiene carboxylate dehydrogenase: BTL_5580.
3) New starting compound: Toluate => cis-1,2-Dihydroxy-4-methylcyclohexa-3,5-diene-1-carboxylate. Toluate + Oxygen + NADH + H+ <=> cis-1,2-Dihydroxy-4-methylcyclohexa-3,5-diene-1-carboxylate + NAD+ (R05290, EC 1.14.12.-). Catalysed by benzoate/toluate 1,2-dioxygenase subunit alpha: benA; benzoate/toluate 1,2-dioxygenase subunit beta: benB; benzoate/toluate 1,2-dioxygenase reductase component: benC.
4) cis-1,2-Dihydroxy-4-methylcyclohexa-3,5-diene-1-carboxylate => 4-Methylcatechol. cis-1,2-Dihydroxy-4-methylcyclohexa-3,5-diene-1-carboxylate + NAD+ <=> 4-Methylcatechol + CO2 + NADH + H+ (R05292, EC 1.3.1.67). Catalysed by dihydroxycyclohexadiene carboxylate dehydrogenase: BTL_5580.
5) New starting compound: o-Toluate => 1,2-Dihydroxy-6-methylcyclohexa-3,5-dienecarboxylate. o-Toluate + Oxygen + NADH + H+ <=> 1,2-Dihydroxy-6-methylcyclohexa-3,5-dienecarboxylate + NAD+ (R05428, EC 1.14.12.-). Catalysed by benzoate/toluate 1,2-dioxygenase subunit alpha: benA; benzoate/toluate 1,2-dioxygenase subunit beta: benB; benzoate/toluate 1,2-dioxygenase reductase component: benC.
6) 1,2-Dihydroxy-6-methylcyclohexa-3,5-dienecarboxylate => 2,3-Dihydroxytoluene. 1,2-Dihydroxy-6-methylcyclohexa-3,5-dienecarboxylate + NAD+ <=> 2,3-Dihydroxytoluene + NADH + CO2 + H+ (R05314, EC 1.3.1.68). Catalysed by dihydroxycyclohexadiene carboxylate dehydrogenase: BTL_5580.
7) New starting compound: m-Methylbenzoate => 1,6-Dihydroxy-5-methylcyclohexa-2,4-dienecarboxylate. m-Methylbenzoate + NADH + Oxygen + H+ <=> 1,6-Dihydroxy-5-methylcyclohexa-2,4-dienecarboxylate + NAD+ (R05665, EC 1.14.12.-). Catalysed by benzoate/toluate 1,2-dioxygenase subunit alpha: benA; benzoate/toluate 1,2-dioxygenase subunit beta: benB; benzoate/toluate 1,2-dioxygenase reductase component: benC.
8) 1,6-Dihydroxy-5-methylcyclohexa-2,4-dienecarboxylate => 2,3-Dihydroxytoluene. 1,6-Dihydroxy-5-methylcyclohexa-2,4-dienecarboxylate + NAD+ <=> 2,3-Dihydroxytoluene + CO2 + NADH + H+ (R05309, EC 1.3.1.-). Catalysed by dihydroxycyclohexadiene carboxylate dehydrogenase: BTL_5580.

Catechol ortho-cleavage, catechol => 3-oxoadipate (module M00568, complete in this genome):
1) Catechol => cis,cis-Muconate. Catechol + Oxygen <=> cis,cis-Muconate (R00817, EC 1.13.11.1). Catalysed by catechol 1,2-dioxygenase: catA (BTL_5593).
2) cis,cis-Muconate <=> (S)-5-Oxo-2,5-dihydrofuran-2-acetate (R06989, EC 5.5.1.1). Catalysed by muconate cycloisomerase: catB (BTL_5594).
3) (S)-5-Oxo-2,5-dihydrofuran-2-acetate <=> 2-Oxo-2,3-dihydrofuran-5-acetate (R06990, EC 5.3.3.4). Catalysed by muconolactone D-isomerase: catC (BTL_5592).
4) 2-Oxo-2,3-dihydrofuran-5-acetate => 3-Oxoadipate. 2-Oxo-2,3-dihydrofuran-5-acetate + H2O <=> 3-Oxoadipate (R02991, EC 3.1.1.24). Catalysed by 3-oxoadipate enol-lactonase: pcaD (BTL_5170).

Homoprotocatechuate degradation, homoprotocatechuate => 2-oxohept-3-enedioate (module M00533, partly present):
1) 3,4-Dihydroxyphenylacetate => 2-Hydroxy-5-carboxymethylmuconate semialdehyde. 3,4-Dihydroxyphenylacetate + Oxygen <=> 2-Hydroxy-5-carboxymethylmuconate semialdehyde (R03303, EC 1.13.11.15). Catalysed by 3,4-dihydroxyphenylacetate 2,3-dioxygenase: hpaD (BTL_4494).
2) 2-Hydroxy-5-carboxymethylmuconate semialdehyde => 5-Carboxymethyl-2-hydroxymuconate. 2-Hydroxy-5-carboxymethylmuconate semialdehyde + NAD+ + H2O <=> 5-Carboxymethyl-2-hydroxymuconate + NADH + H+ (R04418, EC 1.2.1.60). Catalysed by 5-carboxymethyl-2-hydroxymuconic-semialdehyde dehydrogenase: hpaE (BTL_4495).
3) 5-Carboxymethyl-2-hydroxymuconate <=> 5-Carboxy-2-oxohept-3-enedioate (R04379, EC 5.3.3.10). Catalysed by 5-carboxymethyl-2-hydroxymuconate isomerase: BTL_4493.
4) 5-Carboxy-2-oxohept-3-enedioate => 2-Hydroxyhepta-2,4-dienedioate. Reaction R04380. No gene is listed for this step.
5) 2-Hydroxyhepta-2,4-dienedioate => 2-Oxohept-3-enedioate. Reaction R04134. No gene is listed for this step.

Further reactions:
  2-Hydroxymuconate <=> gamma-Oxalocrotonate (R03966, EC 5.3.2.6). Catalysed by 4-oxalocrotonate tautomerase: dmpI (BTL_4867), dmpI (BTL_5443), BTL_5706.
  4-Hydroxy-2-oxopentanoate => Pyruvate + Acetaldehyde. Acetaldehyde + Pyruvate <=> 4-Hydroxy-2-oxopentanoate (R00750, EC 4.1.3.39). Catalysed by 4-hydroxy 2-oxovalerate aldolase: dmpG (BTL_5690).
  Acetaldehyde => Acetyl-CoA. Acetaldehyde + CoA + NAD+ <=> Acetyl-CoA + NADH + H+ (R00228, EC 1.2.1.10). Catalysed by acetaldehyde dehydrogenase: BTL_5689.
  2-Hydroxy-5-methyl-cis,cis-muconate <=> 2-Oxo-5-methyl-cis-muconate (R05389, EC 5.3.2.6). Catalysed by 4-oxalocrotonate tautomerase: dmpI, BTL_5706.
  trans-Cinnamate => cis-3-(3-Carboxyethenyl)-3,5-cyclohexadiene-1,2-diol. trans-Cinnamate + Oxygen + NADH + H+ <=> cis-3-(3-Carboxyethenyl)-3,5-cyclohexadiene-1,2-diol + NAD+ (R06783, EC 1.14.12.19). Catalysed by 3-phenylpropionate/trans-cinnamate dioxygenase ferredoxin reductase component: BTL_4258; 3-phenylpropionate/trans-cinnamate dioxygenase ferredoxin component: BTL_4270.
  trans-3-Hydroxycinnamate => trans-2,3-Dihydroxycinnamate. trans-3-Hydroxycinnamate + Oxygen + NADH + H+ <=> trans-2,3-Dihydroxycinnamate + H2O + NAD+ (R06787, EC 1.14.13.127). Catalysed by 3-(3-hydroxy-phenyl)propionate hydroxylase: BTL_1087.
  p-Tolualdehyde => Toluate. p-Tolualdehyde + NADP+ + H2O <=> Toluate + NADPH + H+ (R05289, EC 1.2.1.28). Catalysed by benzaldehyde dehydrogenase (NAD): BTL_2995.
  2-Methylbenzaldehyde => o-Toluate. 2-Methylbenzaldehyde + NADP+ + H2O <=> o-Toluate + NADPH + H+ (R05663, EC 1.2.1.28). Catalysed by benzaldehyde dehydrogenase (NAD): BTL_2995.
  3-Methylbenzaldehyde => m-Methylbenzoate. 3-Methylbenzaldehyde + NADP+ + H2O <=> m-Methylbenzoate + NADPH + H+ (R05664, EC 1.2.1.28). Catalysed by benzaldehyde dehydrogenase (NAD): BTL_2995.
  Benzaldehyde => Benzoate. Benzaldehyde + NAD+ + H2O <=> Benzoate + NADH + H+ (R01419, EC 1.2.1.28). Catalysed by benzaldehyde dehydrogenase (NAD): BTL_2995.
  4-Methylcatechol => 3-Methyl-cis,cis-hexadienedioate. 4-Methylcatechol + Oxygen <=> 3-Methyl-cis,cis-hexadienedioate (R05299, EC 1.13.11.1). Catalysed by catechol 1,2-dioxygenase: catA.
  3-Methyl-cis,cis-hexadienedioate <=> 3-Methylmuconolactone (R09229, EC 5.5.1.1). Catalysed by muconate cycloisomerase: catB.
  Toluate => cis-1,2-Dihydroxy-4-methylcyclohexa-3,5-diene-1-carboxylate. Toluate + Oxygen + NADPH + H+ <=> cis-1,2-Dihydroxy-4-methylcyclohexa-3,5-diene-1-carboxylate + NADP+ (R05291, EC 1.14.12.-). Catalysed by benzoate/toluate 1,2-dioxygenase subunit alpha: benA; benzoate/toluate 1,2-dioxygenase subunit beta: benB; benzoate/toluate 1,2-dioxygenase reductase component: benC.
  cis-1,2-Dihydroxy-4-methylcyclohexa-3,5-diene-1-carboxylate => 4-Methylcatechol. cis-1,2-Dihydroxy-4-methylcyclohexa-3,5-diene-1-carboxylate + NADP+ <=> 4-Methylcatechol + CO2 + NADPH + H+ (R05293, EC 1.3.1.67). Catalysed by dihydroxycyclohexadiene carboxylate dehydrogenase: BTL_5580.
  3,4-Dihydroxybenzoate => 3-Carboxy-cis,cis-muconate. 3,4-Dihydroxybenzoate + Oxygen <=> 3-Carboxy-cis,cis-muconate (R01631, EC 1.13.11.3). Catalysed by protocatechuate 3,4-dioxygenase, alpha subunit: pcaG (BTL_3847); protocatechuate 3,4-dioxygenase, beta subunit: pcaH (BTL_3848).
  3-Carboxy-cis,cis-muconate => 2-Carboxy-2,5-dihydro-5-oxofuran-2-acetate. 2-Carboxy-2,5-dihydro-5-oxofuran-2-acetate <=> 3-Carboxy-cis,cis-muconate (R03307, EC 5.5.1.2). Catalysed by 3-carboxy-cis,cis-muconate cycloisomerase: pcaB (BTL_5169).
  2-Carboxy-2,5-dihydro-5-oxofuran-2-acetate => 2-Oxo-2,3-dihydrofuran-5-acetate. 2-Carboxy-2,5-dihydro-5-oxofuran-2-acetate <=> 2-Oxo-2,3-dihydrofuran-5-acetate + CO2 (R03470, EC 4.1.1.44). Catalysed by 4-carboxymuconolactone decarboxylase: BTL_1884, BTL_4226, BTL_5100, pcaC (BTL_5171).
  4-Hydroxybenzoate => 3,4-Dihydroxybenzoate. 4-Hydroxybenzoate + Oxygen + NADPH + H+ <=> 3,4-Dihydroxybenzoate + NADP+ + H2O (R01298, EC 1.14.13.2). Catalysed by p-hydroxybenzoate 3-monooxygenase: pobA (BTL_5166).
  Benzoate => (1R,6S)-1,6-Dihydroxycyclohexa-2,4-diene-1-carboxylate. Benzoate + NADPH + H+ + Oxygen <=> (1R,6S)-1,6-Dihydroxycyclohexa-2,4-diene-1-carboxylate + NADP+ (R05622, EC 1.14.12.10). Catalysed by benzoate/toluate 1,2-dioxygenase subunit alpha: benA; benzoate/toluate 1,2-dioxygenase subunit beta: benB; benzoate/toluate 1,2-dioxygenase reductase component: benC.
  3-Hydroxybenzaldehyde => 3-Hydroxybenzoate. 3-Hydroxybenzaldehyde + NAD+ + H2O <=> 3-Hydroxybenzoate + NADH + H+ (R07667, EC 1.2.1.28). Catalysed by benzaldehyde dehydrogenase (NAD): BTL_2995.
  Phenol => 4-Hydroxybenzoate. 4-Hydroxybenzoate <=> Phenol + CO2 (R01238, EC 4.1.1.61). Catalysed by flavin prenyltransferase: BTL_733.
  4-Hydroxyphenylacetate => 3,4-Dihydroxyphenylacetate. 4-Hydroxyphenylacetate + Oxygen + NADH + H+ <=> 3,4-Dihydroxyphenylacetate + NAD+ + H2O (R02698, EC 1.14.14.9). Catalysed by flavin reductase (NADH): hpaC (BTL_5434).
  3-(3-Hydroxyphenyl)propanoic acid => 3-(2,3-Dihydroxyphenyl)propanoate. 3-(3-Hydroxyphenyl)propanoic acid + Oxygen + NADH + H+ <=> 3-(2,3-Dihydroxyphenyl)propanoate + H2O + NAD+ (R06786, EC 1.14.13.127). Catalysed by 3-(3-hydroxy-phenyl)propionate hydroxylase: BTL_1087.
  Phenylpropanoate => cis-3-(Carboxy-ethyl)-3,5-cyclo-hexadiene-1,2-diol. Phenylpropanoate + Oxygen + NADH + H+ <=> cis-3-(Carboxy-ethyl)-3,5-cyclo-hexadiene-1,2-diol + NAD+ (R06782, EC 1.14.12.19). Catalysed by 3-phenylpropionate/trans-cinnamate dioxygenase ferredoxin reductase component: BTL_4258; 3-phenylpropionate/trans-cinnamate dioxygenase ferredoxin component: BTL_4270.
  1-Hydroxymethylnaphthalene => 1-Naphthaldehyde. 1-Hydroxymethylnaphthalene + NAD+ <=> 1-Naphthaldehyde + NADH + H+ (R06917, EC 1.1.1.1). Catalysed by S-(hydroxymethyl)glutathione dehydrogenase / alcohol dehydrogenase: BTL_3018; alcohol dehydrogenase, propanol-preferring: BTL_5541, BTL_5570; alcohol dehydrogenase: BTL_2006.
  (2-Naphthyl)methanol => 2-Naphthaldehyde. (2-Naphthyl)methanol + NAD+ <=> 2-Naphthaldehyde + NADH + H+ (R06927, EC 1.1.1.1). Catalysed by S-(hydroxymethyl)glutathione dehydrogenase / alcohol dehydrogenase: BTL_3018; alcohol dehydrogenase, propanol-preferring: BTL_5541, BTL_5570; alcohol dehydrogenase: BTL_2006.
  2-Fluorobenzoate => 6-Fluorocyclohexadiene-cis,cis-1,2-diol-1-carboxylate. 2-Fluorobenzoate + NADH + H+ + Oxygen <=> 6-Fluorocyclohexadiene-cis,cis-1,2-diol-1-carboxylate + NAD+ (R08101, EC 1.14.12.10). Catalysed by benzoate/toluate 1,2-dioxygenase subunit alpha: benA; benzoate/toluate 1,2-dioxygenase subunit beta: benB; benzoate/toluate 1,2-dioxygenase reductase component: benC.
  3-Fluorobenzoate => 5-Fluorocyclohexadiene-cis,cis-1,2-diol-1-carboxylate. 3-Fluorobenzoate + NADH + H+ + Oxygen <=> 5-Fluorocyclohexadiene-cis,cis-1,2-diol-1-carboxylate + NAD+ (R08109, EC 1.14.12.10). Catalysed by benzoate/toluate 1,2-dioxygenase subunit alpha: benA; benzoate/toluate 1,2-dioxygenase subunit beta: benB; benzoate/toluate 1,2-dioxygenase reductase component: benC.
  5-Fluorocyclohexadiene-cis,cis-1,2-diol-1-carboxylate => 4-Fluorocatechol. 5-Fluorocyclohexadiene-cis,cis-1,2-diol-1-carboxylate + NAD+ <=> 4-Fluorocatechol + NADH + CO2 + H+ (R08112, EC 1.3.1.25). Catalysed by dihydroxycyclohexadiene carboxylate dehydrogenase: BTL_5580.
  4-Fluorobenzoate => 4-Fluorocyclohexadiene-cis,cis-1,2-diol-1-carboxylate. 4-Fluorobenzoate + NADH + H+ + Oxygen <=> 4-Fluorocyclohexadiene-cis,cis-1,2-diol-1-carboxylate + NAD+ (R08110, EC 1.14.12.10). Catalysed by benzoate/toluate 1,2-dioxygenase subunit alpha: benA; benzoate/toluate 1,2-dioxygenase subunit beta: benB; benzoate/toluate 1,2-dioxygenase reductase component: benC.
  4-Fluorocyclohexadiene-cis,cis-1,2-diol-1-carboxylate => 4-Fluorocatechol. 4-Fluorocyclohexadiene-cis,cis-1,2-diol-1-carboxylate + NAD+ <=> 4-Fluorocatechol + NADH + CO2 + H+ (R08113, EC 1.3.1.25). Catalysed by dihydroxycyclohexadiene carboxylate dehydrogenase: BTL_5580.

Modules complete in this genome:
  Benzoate degradation, benzoate => catechol / methylbenzoate => methylcatechol (M00551)
  Catechol ortho-cleavage, catechol => 3-oxoadipate (M00568)
